Fatty acid biosynthesis in Saccharomyces cerevisiae S288C
Subsystem of Model Exported from COBRA Toolbox (hongzhonglu/yeast_GEM_multi_omics_analysis), a genome-scale metabolic model of Saccharomyces cerevisiae S288C. It holds 24 reactions and 12 genes.

1. acetyl-CoA carboxylase, reaction (r_0109)
   acetyl-CoA + ATP + bicarbonate => ADP + H+ + malonyl-CoA + phosphate  (cytoplasm)
   Genes: BPL1 and ACC1

2. fatty-acyl-CoA synthase (n-C16:0CoA) (r_2140)
   acetyl-CoA + 21 H+ + 7 malonyl-CoA + 14 NADPH => 7 CO2 + 7 CoA + 7 H2O + 14 NADP(+) + palmitoyl-CoA  (cytoplasm)
   Genes: FAS1 and FAS2

3. fatty-acyl-CoA synthase (n-C18:0CoA) (r_2141)
   acetyl-CoA + 24 H+ + 8 malonyl-CoA + 16 NADPH => 8 CO2 + 8 CoA + 8 H2O + 16 NADP(+) + stearoyl-CoA  (cytoplasm)
   Genes: FAS1 and FAS2

4. B-ketoacyl-ACP synthase (3-oxo-hexanoyl-ACP) (r_2143)
   carboxyacetyl-ACP + H+ + butanoyl-ACP => CO2 + ACP1 + 3-oxo-hexanoyl-ACP  (cytoplasm)
   Genes: CEM1 and ACP1

5. acetyl-CoA ACP transacylase (r_0099)
   acetyl-CoA + ACP1 <=> acetyl-ACP + CoA  (cytoplasm)
   Genes: ACP1

6. B-ketoacyl-ACP synthase (acetoacetyl-ACP) (r_2142)
   acetyl-ACP + carboxyacetyl-ACP + H+ => CO2 + ACP1 + acetoacetyl-ACP  (cytoplasm)
   Genes: CEM1 and ACP1

7. B-ketoacyl-ACP synthase (3-oxo-octanoyl-ACP) (r_2144)
   carboxyacetyl-ACP + H+ + hexanoyl-ACP => CO2 + ACP1 + 3-oxo-octanoyl-ACP  (cytoplasm)
   Genes: CEM1 and ACP1

8. 3-hydroxyacyl-thioester dehydratase (trans-but-2-enoyl-ACP) (r_2148)
   3-hydroxybutanoyl-ACP <=> H2O + trans-but-2-enoyl-ACP  (cytoplasm)
   Genes: HTD2

9. 3-hydroxyacyl-thioester dehydratase (trans-hex-2-enoyl-ACP) (r_2149)
   3-hydroxyhexanoyl-ACP <=> H2O + trans-hex-2-enoyl-ACP  (cytoplasm)
   Genes: HTD2

10. 3-hydroxyacyl-thioester dehydratase (trans-oct-2-enoyl-ACP) (r_2150)
   3-hydroxyoctanoyl-ACP <=> H2O + trans-oct-2-enoyl-ACP  (cytoplasm)
   Genes: HTD2
   Note: MetaNetX ID curated (PR #220)

11. fatty-acid--CoA ligase (hexadecanoate), ER membrane (r_2196)
   CoA + ATP + palmitate <=> palmitoyl-CoA + AMP + diphosphate  (cytoplasm)
   Genes: FAA4 or FAA1

12. fatty-acid--CoA ligase (hexadecenoate), ER membrane (r_2197)
   CoA + ATP + palmitoleate <=> palmitoleoyl-CoA(4-) + AMP + diphosphate  (cytoplasm)
   Genes: FAA4 or FAA1

13. fatty-acid--CoA ligase (octadecanoate), peroxisome (r_2207)
   ATP + CoA + stearate <=> AMP + diphosphate + stearoyl-CoA  (cytoplasm)
   Genes: FAA2

14. fatty-acid--CoA ligase (arachidate), cell envelope (r_2209)
   ATP + CoA + arachidate <=> AMP + diphosphate + icosanoyl-CoA  (cytoplasm)
   Genes: FAA3

15. fatty-acid--CoA ligase (behenate), cell envelope (r_2210)
   ATP + CoA + behenate <=> AMP + diphosphate + docosanoyl-CoA  (cytoplasm)
   Genes: FAA3

16. fatty-acid--CoA ligase (lignoceric acid), cell envelope (r_2211)
   ATP + CoA + lignoceric acid <=> AMP + diphosphate + tetracosanoyl-CoA  (cytoplasm)
   Genes: FAA3

17. fatty-acid--CoA ligase (cerotic acid), cell envelope (r_2212)
   ATP + CoA + cerotic acid <=> AMP + diphosphate + hexacosanoyl-CoA  (cytoplasm)
   Genes: FAA3

18. fatty-acid--CoA ligase (behenate), ER membrane (r_2213)
   CoA + ATP + behenate <=> docosanoyl-CoA + AMP + diphosphate  (cytoplasm)
   Genes: FAT1

19. fatty-acid--CoA ligase (lignoceric acid), ER membrane (r_2214)
   CoA + ATP + lignoceric acid <=> tetracosanoyl-CoA + AMP + diphosphate  (cytoplasm)
   Genes: FAT1

20. fatty-acid--CoA ligase (cerotic acid), ER membrane (r_2215)
   CoA + ATP + cerotic acid <=> hexacosanoyl-CoA + AMP + diphosphate  (cytoplasm)
   Genes: FAT1

21. fatty-acid--CoA ligase (behenate), lipid particle (r_2216)
   CoA + ATP + behenate <=> diphosphate + AMP + docosanoyl-CoA  (cytoplasm)
   Genes: FAT1

22. fatty-acid--CoA ligase (lignoceric acid), lipid particle (r_2217)
   CoA + ATP + lignoceric acid <=> diphosphate + AMP + tetracosanoyl-CoA  (cytoplasm)
   Genes: FAT1

23. fatty-acid--CoA ligase (cerotic acid), lipid particle (r_2218)
   CoA + ATP + cerotic acid <=> diphosphate + AMP + hexacosanoyl-CoA  (cytoplasm)
   Genes: FAT1

24. long-chain-fatty-acid---CoA ligase (r_4584)
   ATP + CoA + (9Z,12Z)-octadecadienoate => AMP + diphosphate + trans-2,cis-9-octadecadienoyl-CoA  (cytoplasm)
   Genes: FAA1 or FAA2 or FAA4 or FAA3
   Note: metabolites observed in metabolomics data (PR #156)